One subsystem of Generated by homology with MetaCyc database (JunGeng/Microbiota-D3), a genome-scale metabolic model of Streptococcus salivarius: 4 reactions and 2 genes.

1. guanosine 3'-diphosphate 5'-triphosphate 3'-diphosphatase, EC 3.1.7.2
   pppGpp + H2O → GTP + diphosphate + H+  (system)
   Genes: WP_022496523.1
   Evidence: PMID 365225

2. GDP diphosphokinase;GDP pyrophosphokinase, EC 2.7.6.5
   ATP + GDP → AMP + ppGpp  (system)
   Genes: WP_022496523.1

3. guanosine-3',5'-bis(diphosphate) 3'-diphosphatase, EC 3.1.7.2
   ppGpp + H2O → GDP + diphosphate + H+  (system)
   Genes: WP_022496523.1

4. GDP kinase, EC 2.7.4.6
   ATP + GDP → ADP + GTP  (system)
   Genes: WP_002891053.1

Genes: WP_022496523.1, WP_002891053.1

Subsystem: ppGpp biosynthesis